One subsystem of KBase model GCF_000006605.1, a genome-scale metabolic model of Corynebacterium jeikeium K411: 4 reactions and 8 genes.
The model file names no subsystems; reactions are grouped by the subsystem or pathway that their identifiers have in BiGG, VMH, KEGG or MetaCyc, so a group may be only a fragment of its pathway.

1. 3-Hydroxypropionyl-CoA hydro-lyase, EC 4.2.1.116, 4.2.1.17
   3-Hydroxypropanoyl-CoA <=> H2O + Acrylyl-CoA  (cytosol)
   Genes: JK_RS10295 and JK_RS07505 and JK_RS02035 and JK_RS02225

2. L-aspartate 1-carboxy-lyase (beta-alanine-forming), EC 4.1.1.11, 4.1.1.15
   L-Aspartate + H+ => CO2 + beta-Alanine  (cytosol)
   Genes: JK_RS01480

3. 3-aminopropanal:NAD+ oxidoreductase, EC 1.2.1.-, 1.2.1.19, 1.2.1.3
   NADH + 2 H+ + beta-Alanine <=> H2O + NAD + 3-Aminopropanal  (cytosol)
   Genes: JK_RS07555 and JK_RS01035

4. (R)-Pantoate:beta-alanine ligase (AMP-forming), EC 6.3.2.1
   ATP + beta-Alanine + Pantoate => PPi + AMP + 2 H+ + PAN  (cytosol)
   Genes: JK_RS01450

Genes: JK_RS10295, JK_RS07505, JK_RS02035, JK_RS02225, JK_RS01480, JK_RS07555, JK_RS01035, JK_RS01450

Subsystem: beta-Alanine metabolism